One subsystem of Brevundimonas-naejangsanensis (paromita98/RECONSTRUCTION-OF-GENOME-SCALE-METABOLIC-MODEL), a genome-scale metabolic model of Brevundimonas naejangsanensis: 4 reactions and 1 gene.

1. D-glucose-6-phosphate aldose-ketose-isomerase, EC 5.3.1.9
   D-glucose-6-phosphate ⇌ D-fructose-6-phosphate  (cytosol)
   Genes: NZ_CP032707_1_1028487_1030004

2. beta-D-Glucose 6-phosphate ketol-isomerase, EC 5.3.1.9
   beta-D-Glucose 6-phosphate ⇌ D-fructose-6-phosphate  (cytosol)
   Genes: NZ_CP032707_1_1028487_1030004

3. alpha-D-Glucose 6-phosphate ketol-isomerase, EC 5.3.1.9
   D-glucose-6-phosphate ⇌ beta-D-Glucose 6-phosphate  (cytosol)
   Genes: NZ_CP032707_1_1028487_1030004

4. alpha-D-Glucose 6-phosphate ketol-isomerase, EC 5.3.1.9
   6-O-phosphonato-alpha-D-glucopyranose ⇌ 6-O-phosphonato-beta-D-fructofuranose  (cytosol)
   Genes: NZ_CP032707_1_1028487_1030004

Subsystem: D-sorbitol biosynthesis I